GCA_013009555.1 (dienerlab/2026_strain_course): 4-coumarate degradation (aerobic)
Organism: an organism or community that the file does not name
3 reactions and 2 genes.

- ATP + CoA + Ferulate -> H+ + AMP + PPi + Feruloyl-CoA in the cytosol. Ferulate:CoA ligase (AMP-forming) (EC 6.2.1.34), encoded by CP046176_1_1600.
- H2O + NAD + Vanillin -> 2 H+ + NADH + Vanillate in the cytosol. vanillin:NAD oxidoreductase (EC 1.2.1.67), encoded by CP046176_1_517.
- H2O + NAD + Protocatechualdehyde <-> H+ + NADH + Protocatechuate in the cytosol. Vanillin: NAD oxidoreductase (34dhbald) (EC 1.2.1.67), encoded by CP046176_1_517.

Genes: CP046176_1_1600, CP046176_1_517